Path2Models BMID000000141613: Dioxin degradation
Organism: Thermoanaerobacter wiegelii Rt8.B1
2 reactions and 2 genes.
The model assigns no subsystems; reactions are grouped by the KEGG pathway of their KEGG reaction, so a group may be only a fragment of its pathway. Arrows are two-way because the pipeline did not curate directions.

1. acetaldehyde:NAD+ oxidoreductase (CoA-acetylating), EC 1.2.1.10
   H(+) + NADH(2-) + acetyl-CoA(4-) ⇌ CoA + acetaldehyde + NAD(+)  (intracellular)
   Genes: Thewi_2535
   KEGG R00228

2. R03966, EC 5.3.2.-, 5.3.2.6
   (3E)-2-oxohex-3-enedioate ⇌ (3E)-2-oxohex-3-enedioate  (intracellular)
   Genes: Thewi_0120
   KEGG R03966

Genes: Thewi_0120, Thewi_2535